superpathway of chorismate metabolism in Desulfovibrio fairfieldensis
Subsystem of 44742.0 (lanl/friendlyNets), a genome-scale metabolic model of Desulfovibrio fairfieldensis. It holds 4 reactions and 2 genes.
The model file names no subsystems; reactions are grouped by the subsystem or pathway that their identifiers have in BiGG, VMH, KEGG or MetaCyc, so a group may be only a fragment of its pathway.

1. GTP 7,8-8,9-dihydrolase, EC 3.5.4.16
   H2O + GTP → Formate + H+ + 7,8-Dihydroneopterin 3'-triphosphate  (cytosol)
   Genes: WP_062251430.1

2. 1,4-dihydroxy-2-naphthoate octaprenyltransferase, EC 2.5.1.74
   1-4-Dihydroxy-2-naphthoate + Farnesylfarnesylgeraniol → CO2 + PPi + 2-Demethylmenaquinol 8  (cytosol)

3. S-adenosylmethione:2-demthylmenaquinole methyltransferase (menaquinone 8), EC 2.1.1.163
   S-Adenosyl-L-methionine + 2-Demethylmenaquinol 8 ⇌ S-Adenosyl-homocysteine + H+ + Menaquinol 8  (cytosol)
   Genes: WP_062251229.1

4. 5-demethylubiquinone-8 methyltransferase, EC 2.1.1.64
   S-Adenosyl-L-methionine + 2-Octaprenyl-3-methyl-5-hydroxy-6-methoxy-1,4-benzoquinone → S-Adenosyl-homocysteine + H+ + Ubiquinol-8  (cytosol)